A KEGG organism pathway
Organism: Paralichthys olivaceus (Japanese flounder) (Eukaryotes > Animals > Fishes > other Teleostei)
Projected from a reference pathway through KEGG orthologs, so not all of it need apply to this organism.

Reactions
  Sulfate => Adenylyl sulfate. ATP + Sulfate <=> Diphosphate + Adenylyl sulfate (R00529, EC 2.7.7.4). Catalysed by 3'-phosphoadenosine 5'-phosphosulfate synthase: 109635483, papss1 (109638307).
  Adenylyl sulfate => 3'-Phosphoadenylyl sulfate. ATP + Adenylyl sulfate <=> ADP + 3'-Phosphoadenylyl sulfate (R00509, EC 2.7.1.25). Catalysed by 3'-phosphoadenosine 5'-phosphosulfate synthase: 109635483, papss1.

Name of this pathway: Sulfur cycle - Paralichthys olivaceus (Japanese flounder)
KEGG pathway pov01320
Class: Pathway map
